One subsystem of SRR9274656.asm1 (Gibbons-Lab/2021_microbiome_course_data), a genome-scale metabolic model of an organism or community that the file does not name: 16 reactions and 6 genes.
The model file names no subsystems; reactions are grouped by the subsystem or pathway that their identifiers have in BiGG, VMH, KEGG or MetaCyc, so a group may be only a fragment of its pathway.

1. Ampicilin  transport out via proton antiport TtgABC system  cytoplasmexternal
   Ampicillin [cytosol] + H+ [periplasm] -> Ampicillin [extracellular space] + H+ [cytosol]
   Genes: k141_34_318 or (k141_13_145 and k141_28_214 and k141_41_134)

2. Ampicilin  transport out via proton antiport TtgABC system  periplasmexternal
   Ampicillin [periplasm] + H+ [periplasm] -> Ampicillin [extracellular space] + H+ [cytosol]
   Genes: k141_34_318 or (k141_13_145 and k141_28_214 and k141_41_134)

3. Chloramphenicol extrusion
   Chloramphenicol [cytosol] + H+ [periplasm] -> Chloramphenicol [extracellular space] + H+ [cytosol]
   Genes: k141_34_318 or (k141_13_145 and k141_28_214 and k141_41_134)

4. Chloramphenicol extrusion via ABC system
   ATP [cytosol] + Chloramphenicol [cytosol] + H2O [cytosol] -> ADP [cytosol] + Chloramphenicol [extracellular space] + H+ [cytosol] + Phosphate [cytosol]
   Genes: k141_28_117

5. Formaldehyde extrusion pump
   Formaldehyde [cytosol] + H+ [periplasm] -> Formaldehyde [extracellular space] + H+ [cytosol]
   Genes: k141_13_145 and k141_28_214

6. Formaldehyde extrusion  pp
   Formaldehyde [cytosol] + H+ [periplasm] -> Formaldehyde [periplasm] + H+ [cytosol]
   Genes: k141_10_35

7. Indole transport out via proton antiport  cytosolexternal
   H+ [periplasm] + Indole [cytosol] -> H+ [cytosol] + Indole [extracellular space]
   Genes: k141_34_318 or (k141_13_145 and k141_28_214 and k141_41_134)

8. Indole transport out via proton antiport  periplasmexternal
   H+ [periplasm] + Indole [periplasm] -> H+ [cytosol] + Indole [extracellular space]
   Genes: k141_34_318 or (k141_13_145 and k141_28_214 and k141_41_134)

9. M xylene  transport out via proton antiport  cytosolexternal
   H+ [periplasm] + M-Xylene [cytosol] -> H+ [cytosol] + M-Xylene [extracellular space]
   Genes: k141_34_318 or (k141_13_145 and k141_28_214 and k141_41_134)

10. M xylene transport out via proton antiport  periplasmexternal
   H+ [periplasm] + M-Xylene [periplasm] -> H+ [cytosol] + M-Xylene [extracellular space]
   Genes: k141_34_318 or (k141_13_145 and k141_28_214 and k141_41_134)

11. Phenylethanol extrusiont via ABC system
   ATP [cytosol] + H2O [cytosol] + Phenylethyl alcohol [cytosol] -> ADP [cytosol] + H+ [cytosol] + Phenylethyl alcohol [extracellular space] + Phosphate [cytosol]
   Genes: k141_28_117

12. P xylene  transport out via proton antiport  cytosolexternal
   H+ [periplasm] + P-methyltoluene [cytosol] -> H+ [cytosol] + P-methyltoluene [extracellular space]
   Genes: k141_34_318 or (k141_13_145 and k141_28_214 and k141_41_134)

13. P xylene transport out via proton antiport  periplasmexternal
   H+ [periplasm] + P-methyltoluene [periplasm] -> H+ [cytosol] + P-methyltoluene [extracellular space]
   Genes: k141_34_318 or (k141_13_145 and k141_28_214 and k141_41_134)

14. Toluene  transport out via proton antiport  cytosolexternal
   H+ [periplasm] + Toluene [cytosol] -> H+ [cytosol] + Toluene [extracellular space]
   Genes: k141_34_318 or (k141_13_145 and k141_28_214 and k141_41_134)

15. Toluene transport out via proton antiport  periplasmexternal
   H+ [periplasm] + Toluene [periplasm] -> H+ [cytosol] + Toluene [extracellular space]
   Genes: k141_34_318 or (k141_13_145 and k141_28_214 and k141_41_134)

16. Tetracycline transport via TtgABC  system
   H+ [periplasm] + Tetracycline [cytosol] -> H+ [cytosol] + Tetracycline [extracellular space]
   Genes: k141_34_318 or (k141_13_145 and k141_28_214 and k141_41_134)

Genes: k141_34_318, k141_13_145, k141_28_214, k141_41_134, k141_28_117, k141_10_35

Subsystem: Transport, solvent extrusion